One subsystem of 23973 (SBRG/Pseudomonas_putida_GEMs), a genome-scale metabolic model of an organism or community that the file does not name: 3 reactions and 5 genes.
The model file names no subsystems; reactions are grouped by the subsystem or pathway that their identifiers have in BiGG, VMH, KEGG or MetaCyc, so a group may be only a fragment of its pathway.

1. ISC 2Fe 2S Synthesis
   2 Ferredoxin oxided form 2Fe 2S + 2 Fe2+ + 2 IscS with bound sulfur + IscU scaffold protein -> 2 Ferredoxin oxided form 2Fe 2S + 4 H+ + 2 IscS sulfur acceptor protein + IscU with bound [2Fe-2S] cluster  (cytosol)
   Genes: PP_0847 and PP_0844 and (PP_0842 or PP_2435) and PP_0843

2. ISC 2Fe 2S Synthesis II
   2 Ferredoxin oxided form 2Fe 2S + 2 Fe2+ + 2 IscS with bound sulfur + IscU with bound [2Fe-2S] cluster -> 2 Ferredoxin oxided form 2Fe 2S + 4 H+ + 2 IscS sulfur acceptor protein + IscU with two bound [2Fe-2S] clusters  (cytosol)
   Genes: PP_0847 and PP_0844 and (PP_0842 or PP_2435) and PP_0843

3. ISC 4Fe 4S Reduction
   2 Ferredoxin oxided form 2Fe 2S + 4 H+ + IscU with two bound [2Fe-2S] clusters -> 2 Ferredoxin oxided form 2Fe 2S + IscU with bound [4Fe-4S] cluster  (cytosol)
   Genes: PP_0847 and PP_0843

Genes: PP_0847, PP_0844, PP_0842, PP_2435, PP_0843

Subsystem: Cofactor and Prosthetic Group Biosynthesis, FeS clusters metabolism